EMBL GEMs Plesiomonas shigelloides NCTC10360, a genome-scale metabolic model of Plesiomonas shigelloides NCTC10360: subsystems with one or two reactions
The model file names no subsystems; reactions are grouped by the subsystem or pathway that their identifiers have in BiGG, VMH, KEGG or MetaCyc, so a group may be only a fragment of its pathway.

1. 3-oxoadipyl-CoA thiolase, EC 2.3.1.174
   CoA + 3-Oxoadipyl-CoA → Acetyl-CoA + Succinyl-CoA  (cytosol)
Subsystem: Benzoate degradation

1. 4-Aminobutyraldehyde:NAD+ oxidoreductase, EC 1.2.1.3
   4-Aminobutanal + H2O + NADP+ → 4-Aminobutanoate + 2 H+ + NADPH  (cytosol)
   Genes: WP_064977253.1
Subsystem: Urea cycle and metabolism of amino groups

1. Acetyl CoA C acyltransferase  decanoyl CoA, EC 2.3.1.16
   Acetyl-CoA + Decanoyl CoA ⇌ 3-Oxododecanoyl-CoA + CoA  (cytosol)
2. Acyl CoA dehydrogenase  decanoyl CoA, EC 1.1.1, 1.3.99.3
   NAD+ + Decanoyl CoA ⇌ Trans-Dec-2-enoyl-CoA + H+ + NADH  (cytosol)
Subsystem: Lipids

1. Acyl-CoA dehydrogenase (hexanoyl-CoA), EC 1.3.1.44
   H+ + Trans-Hex-2-enoyl-CoA + NADH → Hexanoyl-CoA (n-C6:0CoA) + NAD+  (cytosol)
   Genes: WP_064977228.1
Subsystem: Fatty Acid Degradation

1. Acyl Carrier Protein Synthase, EC 3.6.1.-
   CoA + H2O → 2 H+ + Pantetheine 4'-phosphate + Adenosine 3',5'-bisphosphate  (cytosol)
   Genes: WP_064977924.1
Subsystem: Vitamins and Cofactor Biosynthesis

1. 4 amino 5 hydroxymethyl 2 methylpyrimidine synthetase
   5-amino-1-(5-phospho-D-ribosyl)imidazole + 2 H+ → 4-Amino-5-hydroxymethyl-2-methylpyrimidine + Glycolaldehyde + Phosphate  (cytosol)
Subsystem: Thiamine metabolism

1. Pyruvate dehydrogenase (dihydrolipoamide dehydrogenase) reversible, EC 1.8.1.4
   NAD+ + Dihydrolipoamide → H+ + NADH + Lipoamide  (cytosol)
   Genes: WP_064978436.1
2. Oxoglutarate dehydrogenase (lipoamide), EC 1.2.4.2
   2-Oxoglutarate + H+ + Lipoamide ⇌ CO2 + S Succinyldihydrolipoamide  (cytosol)
Subsystem: TCA cycle

1. L-alanine dehydrogenase, EC 1.4.1.1
   L-Alanine + H2O + NAD+ → H+ + NADH + Ammonium + Pyruvate  (cytosol)
   Genes: WP_064977600.1
2. Phosphoserine:homoserine phosphotransferase
   L-Homoserine + O-Phospho-L-serine → O-Phospho-L-homoserine + L-Serine  (cytosol)
   Genes: WP_064977108.1
Subsystem: Amino Acid Metabolism

1. D-alanine transaminase, EC 2.6.1.21
   2-Oxoglutarate + D-Alanine ⇌ D-Glutamate + Pyruvate  (cytosol)
Subsystem: Stickland Reaction

1. Alcohol dehydrogenase  glycerol  NADP, EC 1.1.1.72
   D-Glyceraldehyde + H+ + NADPH → Glycerol + NADP+  (cytosol)
   Genes: WP_064978192.1
2. D-Glyceraldehyde dehydrogenase, EC 1.2.1.3
   D-Glyceraldehyde + H2O + NAD+ → (R)-Glycerate + 2 H+ + NADH  (cytosol)
   Genes: WP_064977253.1
Subsystem: Glycerolipid metabolism

1. L-arginine transport via ABC system, EC 3.6.3.21
   ATP [cytosol] + H2O [cytosol] + L-Arginine [extracellular space] → ADP [cytosol] + L-Arginine [cytosol] + H+ [cytosol] + Phosphate [cytosol]
   Genes: WP_010864184.1 and WP_010864185.1 and artM [WP_010864187_1] and WP_064978038.1
2. L-threonine transport via ABC system
   ATP [cytosol] + H2O [cytosol] + L-Threonine [extracellular space] → ADP [cytosol] + H+ [cytosol] + Phosphate [cytosol] + L-Threonine [cytosol]
   Genes: livH [WP_039045958_1] and LPH35_RS06570 [WP_039045960_1] and WP_047707147.1 and WP_064977093.1 and WP_064978394.1
Subsystem: ATP-driven transport

1. Arginine/ornithine antiporter
   Ornithine [cytosol] + L-Arginine [extracellular space] ⇌ L-Arginine [cytosol] + Ornithine [extracellular space]
   Genes: LPH35_RS13330 [WP_064977724_1]
Subsystem: ARG transport

1. Betaine-aldehyde dehydrogenase, EC 1.2.1.8
   Betaine aldehyde + H2O + NADP+ → Glycine betaine + 2 H+ + NADPH  (cytosol)
Subsystem: Alternate Carbon and Nitrogen source, Amines and Polyamines Metabolism

1. Beta-glucosidase, EC 3.2.1.74
   H2O + Cellobiose → 2 D-Glucose  (cytosol)
2. Alpha glucosidase, EC 3.2.1.20
   H2O + Maltose → 2 D-Glucose  (cytosol)
   Genes: WP_064977622.1
Subsystem: Starch and sucrose metabolism

1. Benzyl alcohol dehydrogenase, EC 1.1.1.90
   NAD+ + Benzyl alcohol ⇌ H+ + NADH + Benzaldehyde  (cytosol)
2. Benzaldehyde dehydrogenase, EC 1.2.1.29
   H2O + NAD+ + Benzaldehyde → 2 H+ + NADH + Benzoate  (cytosol)
Subsystem: Aromatic Compound degradation

1. Cellobiose phosphorylase, EC 2.4.1.20
   Phosphate + Cellobiose ⇌ D-Glucose 1-phosphate + D-Glucose  (cytosol)
   Genes: WP_039044620.1
Subsystem: Cellulose Metabolism

1. Choline dehydrogenase, EC 1.1.1.1
   Choline + NAD+ → Betaine aldehyde + H+ + NADH  (cytosol)
   Genes: WP_064977499.1
Subsystem: Other Amino Acid Metabolism

1. Adenylate kinase
   CMP + CTP ⇌ 2 CDP  (cytosol)
   Genes: adk [WP_010864090_1]
2. Adenylate kinase
   CTP + DCMP ⇌ CDP + DCDP  (cytosol)
   Genes: adk [WP_010864090_1]
Subsystem: Nucleotides

1. Dihydroneopterin aldolase
   Dihydroneopterin → Glycolaldehyde + 2 Amino 4 hydroxy 6 hydroxymethyl 7 8 dihydropteridine  (cytosol)
2. Dihydropteroate synthase
   4-Aminobenzoate + 2 Amino 4 hydroxy 6 hydroxymethyl 7 8 dihydropteridine → Dihydropteroate + H2O  (cytosol)
   Genes: WP_064978179.1
Subsystem: Folate biosynthesis

1. DHORD3, EC 1.3.3.1
   (S)-Dihydroorotate + Menaquinone 6 ⇌ Orotate + Menaquinol 6  (cytosol)
Subsystem: UTP/CTP de novo Synthesis

1. Fatty acid  CoA ligase  hexadecanoate, EC 6.2.1.3
   ATP + CoA + Hexadecanoate (n-C16:0) → AMP + Palmitoyl-CoA (n-C16:0CoA) + Diphosphate  (cytosol)
   Genes: LPH35_RS03555 [WP_010864683_1]
Subsystem: Fatty acid activation

1. FmnRD dependent monooxygenase  methanesulfonate
   Methanesulfonate + O2 + Flavin mononucleotide reduced → Formaldehyde + FMN + H+ + H2O + Sulfite  (cytosol)
2. Sulfite reductase  NADPH2, EC 1.8.1.2
   4 H+ + 3 NADPH + Sulfite → 3 H2O + Hydrogen sulfide + 3 NADP+  (cytosol)
   Genes: WP_064978372.1
Subsystem: Phosphate and sulfur

1. Quinon:iron(III) oxidoreductase
   2 Fe3+ [extracellular space] + Ubiquinol [cytosol] → 2 Fe2+ [extracellular space] + 2 H+ [extracellular space] + Ubiquinone [cytosol]
2. Hydrogenase (menaquinone8: 2 protons)
   2 H+ [cytosol] + H2 [cytosol] + Menaquinone 8 [cytosol] → Menaquinol 8 [cytosol] + 2 H+ [extracellular space]
   Genes: (hybO [WP_010863703_1] and WP_039044763.1) or (WP_010863917.1 and WP_064977917.1 and WP_082935535.1)
Subsystem: Energy Metabolism

1. Flavodoxin reductase (NADPH)
   2 Flavodoxin semi oxidized + NADPH → 2 Flavodoxin reduced + H+ + NADP+  (cytosol)
   Genes: (fldA [WP_010864246_1] and WP_064978283.1) or (fldB [WP_010864644_1] and WP_064978283.1)
Subsystem: Iron uptake and metabolism

1. FMN reductase  NADPH dependent
   FMN + H+ + NADPH → NADP+ + Flavin mononucleotide reduced  (cytosol)
   Genes: WP_064978044.1
Subsystem: Membrane bioenergetics

1. Gamma-hydroxybutyrate dehydrogenase (NADPH), EC 1.1.1.-, 1.1.1.
   H+ + NADPH + Succinic semialdehyde ⇌ Gamma-hydroxybutyrate + NADP+  (cytosol)
   Genes: WP_064977382.1
2. Inositol 2-dehydrogenase, EC 1.1.1.18
   Myo-Inositol + NAD+ → H+ + NADH + 2-Inosose  (cytosol)
   Genes: WP_010862169.1
Subsystem: Central Metabolism

1. Beta-glucuronidase (tryptophanyl)
   H2O + Tryptophanyl-beta-D-glucuronide → D-Glucuronate + H+ + L-Tryptophan  (cytosol)
2. Glucuronosyltransferase (tryptophanyl)
   L-Tryptophan + UDP-D-glucuronate ⇌ UDP + Tryptophanyl-beta-D-glucuronide  (cytosol)
Subsystem: Galactose metabolism

1. Glycolate dehydrogenase (NAD), EC 1.1.1.79
   Glyoxylate + H+ + NADH → Glycolate + NAD+  (cytosol)
   Genes: WP_064977382.1
Subsystem: Glyoxylate Metabolism

1. Glyoxalase I; Ni-dependent, EC 4.4.1.5
   (R)-S-Lactoylglutathione ⇌ Reduced glutathione + Methylglyoxal  (cytosol)
   Genes: gloA [WP_010863780_1]
Subsystem: Calvin cycle/Pentose phosphate pathway

1. Glutathione peridoxase, EC 1.11.1.9
   2 Reduced glutathione + Hydrogen peroxide → Oxidized glutathione + 2 H2O  (cytosol)
   Genes: LPH35_RS11655 [WP_010861880_1]
Subsystem: Glutathione metabolism

1. Hydroxylamine reductase, EC 1.7.99.1
   2 H+ + NADH + Hydroxylamine → H2O + NAD+ + Ammonium  (cytosol)
   Genes: WP_064977834.1
2. NTRARz
   Nitrate + Reduced thioredoxin → H2O + Nitrite + Oxidized thioredoxin  (cytosol)
   Genes: LPH35_RS08495 [WP_010862451_1]
Subsystem: Nitrite metabolism

1. HCO3 equilibration reaction, EC 4.2.1.1
   CO2 + H2O ⇌ H+ + Bicarbonate  (cytosol)
   Genes: can [WP_010862576_1] (can also be spontaneous)
Subsystem: Butanoate metabolism

1. Histidinol phosphate transaminase, EC 2.6.1.9
   L-Glutamate + 3-(Imidazol-4-yl)-2-oxopropyl phosphate → 2-Oxoglutarate + H+ + L-Histidinol phosphate  (cytosol)
   Genes: WP_064977972.1
Subsystem: Amino acids and related molecules

1. LDH D1
   D-Lactate + Menaquinone 6 → Pyruvate + Menaquinol 6  (cytosol)
   Genes: WP_064978480.1
Subsystem: Respiratory chain

1. 2C-methyl-D-erythritol 2,4 cyclodiphosphate dehydratase
   2-C-methyl-D-erythritol 2,4-cyclodiphosphate + H+ → 1-hydroxy-2-methyl-2-(E)-butenyl 4-diphosphate + H2O  (cytosol)
   Genes: ispG [WP_010862423_1]
Subsystem: Polyprenyl Metabolism

1. Methylmalonate-semialdehyde dehydrogenase (malonic semialdehyde), EC 1.2.1.27
   CoA + Malonate semialdehyde + NAD+ → Acetyl-CoA + CO2 + NADH  (cytosol)
   Genes: WP_064977406.1
Subsystem: Inositol Metabolism

1. Ammomnium proton dissociation
   H+ + Ammonia ⇌ Ammonium  (cytosol)
   Genes: none (spontaneous)
Subsystem: Other

1. Nucleoside-triphosphatase (ATP), EC 3.6.4.9
   ATP + H2O → ADP + H+ + Phosphate  (cytosol)
   Genes: dnaK [WP_010864450_1] or rsgA [WP_010864782_1] or WP_064977238.1 or WP_064978180.1
2. ATP maintenance requirement, EC 3.6.1.15, 3.6.1.3, 3.6.1.5
   ATP + H2O → ADP + H+ + Phosphate  (cytosol)
   Genes: none (spontaneous)
Subsystem: Biomass and maintenance functions

1. Nitrite Reductase (hydroxylamine forming)
   5 H+ + Nitrite + 2 Ferredoxin (reduced form 4:2) → H2O + 2 Ferredoxin (oxidized form 4:2) + Hydroxylamine  (cytosol)
Subsystem: Nitrate Reduction Pathway

1. Polyphosphate kinase
   ATP + Diphosphate → ADP + Inorganic triphosphate  (cytosol)
   Genes: ppk1 [WP_010862372_1] or WP_052241784.1
2. Polyphosphate kinase
   ATP + Phosphate → ADP + Diphosphate  (cytosol)
   Genes: ppk1 [WP_010862372_1] or WP_052241784.1
Subsystem: Respiration

1. Pyridoxine oxidase, EC 1.4.3.5
   O2 + Pyridoxine → Hydrogen peroxide + Pyridoxal  (cytosol)
   Genes: pdxH [WP_010862482_1]
Subsystem: Vitamin B6 metabolism

1. Pyridoxal oxidase, EC 1.4.3.5
   2 Hydrogen peroxide + Pyridoxamine → 2 H2O + Ammonium + 0.5 O2 + Pyridoxal  (cytosol)
   Genes: pdxH [WP_010862482_1]
Subsystem: Pyridoxine Metabolism

1. Raffinose hydrolase, EC 3.2.1.26
   H2O + Raffinose → D-Fructose + Melibiose  (periplasm)
Subsystem: Alternate Carbon source

1. Ribitol transport in via proton symporter
   H+ [extracellular space] + Ribitol [extracellular space] → H+ [cytosol] + Ribitol [cytosol]
2. Ribitol dehydrogenase, EC 1.1.1.56
   NAD+ + Ribitol ⇌ H+ + NADH + D-Ribulose  (cytosol)
   Genes: WP_064977928.1
Subsystem: Pentose and glucuronate interconversions

1. Serine-pyruvate aminotransferase, EC 2.6.1.51
   Pyruvate + L-Serine ⇌ L-Alanine + Hydroxypyruvate  (cytosol)
Subsystem: Alanine, aspartate and glutamate metabolism

1. Succinyl-coA reductase (NADPH), EC 1.2.1.76
   H+ + NADPH + Succinyl-CoA ⇌ CoA + NADP+ + Succinic semialdehyde  (cytosol)
   Genes: WP_064977450.1
Subsystem: Oxidoreduction of electron transfer metabolites

1. Succinate:fumarate antiporter
   Succinate [cytosol] + Fumarate [extracellular space] ⇌ Fumarate [cytosol] + Succinate [extracellular space]
   Genes: LPH35_RS01865 [WP_010864333_1] or dcuC [WP_010864389_1]
Subsystem: FUM transport

1. Hydrogen peroxide reductase (thioredoxin), EC 1.11.1.16
   Hydrogen peroxide + Reduced thioredoxin → 2 H2O + Oxidized thioredoxin  (cytosol)
   Genes: (WP_010862354.1 and trxA [WP_010863059_1]) or (WP_010862354.1 and WP_064977254.1)
Subsystem: Cofactor and Prosthetic Group Metabolism

1. Tryptophan transaminase, EC 2.6.1.27
   2-Oxoglutarate + L-Tryptophan ⇌ L-Glutamate + Indolepyruvate  (cytosol)
   Genes: WP_082935511.1
Subsystem: Tryptophan metabolism

1. Toluene monooxygenase  pWW0, EC 1.14.13, 1.14.13.
   H+ + NADH + O2 + Toluene → H2O + NAD+ + Benzyl alcohol  (cytosol)
Subsystem: Aromatic Compounds Degradation, Toluene Pathway